One subsystem of Path2Models BMID000000141146, a genome-scale metabolic model of Mycoplasma fermentans (strain JER): 2 reactions and 2 genes.
The model assigns no subsystems; reactions are grouped by the KEGG pathway of their KEGG reaction, so a group may be only a fragment of its pathway. Arrows are two-way because the pipeline did not curate directions.

1. R07771, EC 2.7.7.63
   AMP + a [lipoyl-carrier protein] N6-lipoyl-L-lysine <-> lipoyl-AMP(1-) + apoprotein  (intracellular)
   Genes: MFE_00460

2. ATP:lipoate adenylyltransferase, EC 2.7.7.63
   H(+) + lipoate + ATP <-> diphosphate(3-) + lipoyl-AMP(1-)  (intracellular)
   Genes: MFE_00460 or MetaCyc_GI6C_45_MONOMER

Subsystem: Lipoic acid metabolism